Pathway: Microbial metabolism in diverse environments - Janibacter melonis (part 2 of 2)
KEGG pathway jme01120
Organism: Janibacter melonis (Prokaryotes > Bacteria > Actinomycetota > Janibacter)
Derived from the reference map by orthology, which does not show that the pathway is active here.

Further reactions:
* Glycolate <=> Glyoxylate. Glycolate + Acceptor <=> Glyoxylate + Reduced acceptor (R00476, EC 1.1.99.14). Catalysed by glycolate dehydrogenase FAD-linked subunit: EEW87_005090.
* Fumarate + Acetoacetate <=> 4-Fumarylacetoacetate. Acetoacetate + Fumarate <=> 4-Fumarylacetoacetate + H2O (R01364, EC 3.7.1.2). Catalysed by fumarylacetoacetase: fahA (EEW87_004540).
* Pyruvate <=> Phosphoenolpyruvate. ATP + Pyruvate <=> ADP + Phosphoenolpyruvate (R00200, EC 2.7.1.40). Catalysed by pyruvate kinase: pyk (EEW87_006720).
* Enolpyruvoyl-2-diphospho-5'-guanosine + 7,8-Didemethyl-8-hydroxy-5-deazariboflavin <=> Dehydro coenzyme F420-0. Enolpyruvoyl-2-diphospho-5'-guanosine + 7,8-Didemethyl-8-hydroxy-5-deazariboflavin <=> GMP + Dehydro coenzyme F420-0 (R12648, EC 2.7.8.28). Catalysed by LPPG:FO 2-phospho-L-lactate transferase: EEW87_003975.
* Pyruvate <=> Acetyl-CoA. Pyruvate + CoA + NAD+ <=> Acetyl-CoA + CO2 + NADH + H+ (R00209, EC 1.2.1.104). Catalysed by pyruvate dehydrogenase E1 component: aceE (EEW87_005975); dihydrolipoyl dehydrogenase: lpdA (EEW87_005245), lpdA (EEW87_008715); pyruvate dehydrogenase E2 component (dihydrolipoyllysine-residue acetyltransferase): sucB (EEW87_008720).
* Succinate semialdehyde <=> Succinate. Succinate semialdehyde + NAD+ + H2O <=> Succinate + NADH + H+ (R00713, EC 1.2.1.16). Catalysed by succinate-semialdehyde dehydrogenase / glutarate-semialdehyde dehydrogenase: EEW87_003360, EEW87_009670.
* Succinate semialdehyde <=> Succinate. Succinate semialdehyde + NADP+ + H2O <=> Succinate + NADPH + H+ (R00714, EC 1.2.1.16, 1.2.1.79). Catalysed by succinate-semialdehyde dehydrogenase / glutarate-semialdehyde dehydrogenase: EEW87_003360, EEW87_009670.
* (S)-3-Hydroxybutanoyl-CoA <=> Acetoacetyl-CoA. (S)-3-Hydroxybutanoyl-CoA + NADP+ <=> Acetoacetyl-CoA + NADPH + H+ (R01976, EC 1.1.1.157). Catalysed by 3-hydroxybutyryl-CoA dehydrogenase: EEW87_003900, EEW87_010505.
* Oxaloacetate <=> Phosphoenolpyruvate. GTP + Oxaloacetate <=> GDP + Phosphoenolpyruvate + CO2 (R00431, EC 4.1.1.32). Catalysed by phosphoenolpyruvate carboxykinase (GTP): EEW87_001750.
* Oxaloacetate <=> Phosphoenolpyruvate. ITP + Oxaloacetate <=> IDP + Phosphoenolpyruvate + CO2 (R00726, EC 4.1.1.32). Catalysed by phosphoenolpyruvate carboxykinase (GTP): EEW87_001750.
* Adipyl-CoA <=> 5-Carboxy-2-pentenoyl-CoA. Adipyl-CoA + FAD <=> 5-Carboxy-2-pentenoyl-CoA + FADH2 (R06943, EC 1.3.99.-). Catalysed by acyl-CoA dehydrogenase: EEW87_000935.
* L-Glutamate <=> L-Glutamine. 2 L-Glutamate + NADP+ <=> L-Glutamine + 2-Oxoglutarate + NADPH + H+ (R00114, EC 1.4.1.13). Catalysed by glutamate synthase (NADPH) large chain: gltB; glutamate synthase (NADPH) small chain: gltD.
* L-Glutamate <=> 2-Oxoglutarate. L-Glutamate + NAD+ + H2O <=> 2-Oxoglutarate + Ammonia + NADH + H+ (R00243, EC 1.4.1.2). Catalysed by glutamate dehydrogenase: EEW87_004145.
* 2-Oxoglutarate <=> Succinyl-CoA. 2-Oxoglutarate + CoA + NAD+ <=> Succinyl-CoA + CO2 + NADH + H+ (R08549, EC 1.2.1.105). Catalysed by dihydrolipoyl dehydrogenase: lpdA; multifunctional 2-oxoglutarate metabolism enzyme: EEW87_010730.
* 4-Aminobutanoate <=> Succinate semialdehyde. 4-Aminobutanoate + 2-Oxoglutarate <=> Succinate semialdehyde + L-Glutamate (R01648, EC 2.6.1.19). Catalysed by 4-aminobutyrate aminotransferase / (S)-3-amino-2-methylpropionate transaminase / 5-aminovalerate transaminase: gabT.
* L-Glutamate <=> L-Glutamyl-tRNA(Glu). tRNA(Glu) + L-Glutamate + ATP <=> L-Glutamyl-tRNA(Glu) + Diphosphate + AMP (R05578, EC 6.1.1.17). Catalysed by glutamyl-tRNA synthetase: EEW87_010155.
* L-Glutamyl-tRNA(Glu) <=> (S)-4-Amino-5-oxopentanoate. L-Glutamyl-tRNA(Glu) + NADPH + H+ <=> (S)-4-Amino-5-oxopentanoate + tRNA(Glu) + NADP+ (R04109, EC 1.2.1.70). Catalysed by glutamyl-tRNA reductase: EEW87_002900.
* (S)-4-Amino-5-oxopentanoate <=> 5-Aminolevulinate. 5-Aminolevulinate <=> (S)-4-Amino-5-oxopentanoate (R02272, EC 5.4.3.8). Catalysed by glutamate-1-semialdehyde 2,1-aminomutase: hemL (EEW87_002925), EEW87_009390, EEW87_014650.
* 5-Aminolevulinate <=> Porphobilinogen. 2 5-Aminolevulinate <=> Porphobilinogen + 2 H2O (R00036, EC 4.2.1.24). Catalysed by porphobilinogen synthase: hemB (EEW87_002915).
* Porphobilinogen <=> Hydroxymethylbilane. 4 Porphobilinogen + H2O <=> Hydroxymethylbilane + 4 Ammonia (R00084, EC 2.5.1.61). Catalysed by hydroxymethylbilane synthase: hemC (EEW87_002905).
* Hydroxymethylbilane <=> Uroporphyrinogen III. Hydroxymethylbilane <=> Uroporphyrinogen III + H2O (R03165, EC 4.2.1.75). Catalysed by uroporphyrinogen-III synthase: EEW87_004555; uroporphyrinogen III methyltransferase / synthase: EEW87_002910.
* Uroporphyrinogen III <=> Precorrin 2. 2 S-Adenosyl-L-methionine + Uroporphyrinogen III <=> 2 S-Adenosyl-L-homocysteine + Precorrin 2 (R03194, EC 2.1.1.107). Catalysed by uroporphyrin-III C-methyltransferase / precorrin-2 dehydrogenase / sirohydrochlorin ferrochelatase: cobA (EEW87_007160); uroporphyrin-III C-methyltransferase: cobA (EEW87_004560), cobA (EEW87_009565); uroporphyrinogen III methyltransferase / synthase: EEW87_002910.
* Precorrin 2 <=> Sirohydrochlorin. Precorrin 2 + NAD+ <=> Sirohydrochlorin + NADH + H+ (R03947, EC 1.3.1.76). Catalysed by uroporphyrin-III C-methyltransferase / precorrin-2 dehydrogenase / sirohydrochlorin ferrochelatase: cobA.
* 3-Phospho-D-glycerate <=> 3-Phosphonooxypyruvate. 3-Phospho-D-glycerate + NAD+ <=> 3-Phosphonooxypyruvate + NADH + H+ (R01513, EC 1.1.1.95). Catalysed by D-3-phosphoglycerate dehydrogenase / 2-oxoglutarate reductase: serA (EEW87_003310).
* D-Fructose 6-phosphate <=> D-Fructose 1,6-bisphosphate. Diphosphate + D-Fructose 6-phosphate <=> Orthophosphate + D-Fructose 1,6-bisphosphate (R00764, EC 2.7.1.90). Catalysed by diphosphate-dependent phosphofructokinase: EEW87_002200.
* D-Ribose 5-phosphate <=> 5-Phospho-alpha-D-ribose 1-diphosphate. ATP + D-Ribose 5-phosphate <=> AMP + 5-Phospho-alpha-D-ribose 1-diphosphate (R01049, EC 2.7.6.1). Catalysed by ribose-phosphate pyrophosphokinase: EEW87_003025, prs (EEW87_007370).
* L-Serine <=> O-Acetyl-L-serine. L-Serine + Acetyl-CoA <=> O-Acetyl-L-serine + CoA (R00586, EC 2.3.1.30). Catalysed by serine O-acetyltransferase: cysE (EEW87_001615).
* Hydrogen sulfide + O-Acetyl-L-serine <=> Acetate + L-Cysteine. O-Acetyl-L-serine + Hydrogen sulfide <=> L-Cysteine + Acetate (R00897, EC 2.5.1.47). Catalysed by cysteine synthase: cysK (EEW87_001610).
* L-Serine <=> 5,10-Methylenetetrahydromethanopterin. L-Serine + 5,6,7,8-Tetrahydromethanopterin <=> 5,10-Methylenetetrahydromethanopterin + Glycine + H2O (R09099, EC 2.1.2.1). Catalysed by glycine hydroxymethyltransferase: EEW87_010610.
* 2-Phospho-D-glycerate <=> 3-Phospho-D-glycerate (R01518, EC 5.4.2.11). Catalysed by 2,3-bisphosphoglycerate-dependent phosphoglycerate mutase: EEW87_013520; 2,3-bisphosphoglycerate-dependent phosphoglycerate mutase: EEW87_009490.
* alpha-D-Glucose 6-phosphate <=> beta-D-Fructose 6-phosphate (R02740, EC 5.3.1.9). Catalysed by glucose-6-phosphate isomerase: EEW87_007030.
* Homogentisate <=> 4-Maleylacetoacetate. Homogentisate + Oxygen <=> 4-Maleylacetoacetate (R02519, EC 1.13.11.5). Catalysed by homogentisate 1,2-dioxygenase: EEW87_004550.
* 3-Fumarylpyruvate <=> Fumarate + Pyruvate. 3-Fumarylpyruvate + H2O <=> Fumarate + Pyruvate (R01085, EC 3.7.1.5). Catalysed by acylpyruvate hydrolase: EEW87_000555.
* Formate <=> CO2. Formate + NAD+ <=> H+ + CO2 + NADH (R00519, EC 1.17.1.9). Catalysed by formate dehydrogenase major subunit: EEW87_014335, EEW87_014340; formate dehydrogenase iron-sulfur subunit: EEW87_014345.
* 2,3-Dihydroxytoluene <=> 2-Hydroxy-6-keto-2,4-heptadienoate. 2,3-Dihydroxytoluene + Oxygen <=> 2-Hydroxy-6-keto-2,4-heptadienoate (R04089, EC 1.13.11.2). Catalysed by catechol 2,3-dioxygenase: EEW87_015345.
* Toluene <=> o-Cresol. Toluene + Oxygen + NADH + H+ <=> o-Cresol + NAD+ + H2O (R03560, EC 1.14.13.243). Catalysed by phenol/toluene 2-monooxygenase (NADH) P3/A3: EEW87_015375; phenol/toluene 2-monooxygenase (NADH) P1/A1: EEW87_015365; phenol/toluene 2-monooxygenase (NADH) P2/A2: EEW87_015370; phenol/toluene 2-monooxygenase (NADH) P4/A4: EEW87_015380; phenol/toluene 2-monooxygenase (NADH) P5/A5: EEW87_015385.
* o-Cresol <=> 2,3-Dihydroxytoluene. o-Cresol + Oxygen + NADH + H+ <=> 2,3-Dihydroxytoluene + NAD+ + H2O (R03608, EC 1.14.13.243). Catalysed by phenol/toluene 2-monooxygenase (NADH) P3/A3: EEW87_015375; phenol/toluene 2-monooxygenase (NADH) P1/A1: EEW87_015365; phenol/toluene 2-monooxygenase (NADH) P2/A2: EEW87_015370; phenol/toluene 2-monooxygenase (NADH) P4/A4: EEW87_015380; phenol/toluene 2-monooxygenase (NADH) P5/A5: EEW87_015385.
* D-Gluconic acid <=> 6-Phospho-D-gluconate. ATP + D-Gluconic acid <=> ADP + 6-Phospho-D-gluconate (R01737, EC 2.7.1.12). Catalysed by gluconokinase: EEW87_002785.
* L-Aspartate 4-semialdehyde <=> (2S,4S)-4-Hydroxy-2,3,4,5-tetrahydrodipicolinate. L-Aspartate 4-semialdehyde + Pyruvate <=> (2S,4S)-4-Hydroxy-2,3,4,5-tetrahydrodipicolinate + H2O (R10147, EC 4.3.3.7). Catalysed by 4-hydroxy-tetrahydrodipicolinate synthase: dapA (EEW87_005350).
* Pimeloyl-CoA <=> 6-Carboxyhex-2-enoyl-CoA. Pimeloyl-CoA + NAD+ <=> 6-Carboxyhex-2-enoyl-CoA + NADH + H+ (R05311, EC 1.3.1.62). Catalysed by pimeloyl-CoA dehydrogenase large subunit: EEW87_000955.
* 3-Oxopimeloyl-CoA <=> Glutaryl-CoA. 3-Oxopimeloyl-CoA + CoA <=> Glutaryl-CoA + Acetyl-CoA (R05586, EC 2.3.1.16). Catalysed by acetyl-CoA acyltransferase: EEW87_012100, EEW87_008250.
* Xanthine <=> Urate. Xanthine + NAD+ + H2O <=> Urate + NADH + H+ (R02103, EC 1.17.1.4). Catalysed by xanthine dehydrogenase YagR molybdenum-binding subunit: EEW87_014320; xanthine dehydrogenase YagS FAD-binding subunit: EEW87_014325; xanthine dehydrogenase YagT iron-sulfur-binding subunit: EEW87_014330.
* Ammonia <=> L-Glutamine. ATP + L-Glutamate + Ammonia <=> ADP + Orthophosphate + L-Glutamine (R00253, EC 6.3.1.2). Catalysed by glutamine synthetase: EEW87_006100, glnA (EEW87_008785).
* Acrylic acid <=> Acrylamide. Acrylic acid + Ammonia <=> Acrylamide + H2O (R05551, EC 3.5.1.4). Catalysed by amidase: EEW87_001565.
* O-Succinyl-L-homoserine + Hydrogen sulfide <=> L-Homocysteine + Succinate (R01288, EC 2.5.1.48, 2.5.1.-). Catalysed by cystathionine gamma-synthase: EEW87_003110, EEW87_010110; O-succinylhomoserine sulfhydrylase: EEW87_006050.
* Hydrogen sulfide <=> Polysulfide. n Hydrogen sulfide + n Quinone <=> Polysulfide + n Hydroquinone (R10152, EC 1.8.5.4). Catalysed by sulfide:quinone oxidoreductase: EEW87_16450.
* Thiosulfate <=> Sulfite. Thiosulfate + Cyanide ion <=> Sulfite + Thiocyanate (R01931, EC 2.8.1.1). Catalysed by thiosulfate/3-mercaptopyruvate sulfurtransferase: EEW87_005845.
* D-Glucose 1-phosphate <=> UDP-glucose. UTP + D-Glucose 1-phosphate <=> Diphosphate + UDP-glucose (R00289, EC 2.7.7.9). Catalysed by UTP--glucose-1-phosphate uridylyltransferase: EEW87_012670.
* UDP-glucose <=> UDP-glucuronate. UDP-glucose + H2O + 2 NAD+ <=> UDP-glucuronate + 2 NADH + 2 H+ (R00286, EC 1.1.1.22). Catalysed by UDPglucose 6-dehydrogenase: EEW87_003860.
* O-Phospho-L-serine <=> L-Serine. O-Phospho-L-serine + H2O <=> L-Serine + Orthophosphate (R00582, EC 3.1.3.3). Catalysed by phosphoserine phosphatase: serB (EEW87_007200).
* Ethanol <=> Acetaldehyde. Ethanol + NADP+ <=> Acetaldehyde + NADPH + H+ (R00746, EC 1.1.1.2). Catalysed by alcohol dehydrogenase (NADP+): EEW87_011175, EEW87_012600.
* Ethanol <=> Acetaldehyde. Ethanol + NAD+ <=> Acetaldehyde + NADH + H+ (R00754, EC 1.1.1.1). Catalysed by alcohol dehydrogenase: EEW87_17020; alcohol dehydrogenase, propanol-preferring: EEW87_17020, adhP (EEW87_001140).
* D-Fructose 1-phosphate <=> Glycerone phosphate. D-Fructose 1-phosphate <=> Glycerone phosphate + D-Glyceraldehyde (R02568, EC 4.1.2.13). Catalysed by fructose-bisphosphate aldolase, class II: EEW87_000415, fbaA.
* alpha-D-Glucose <=> beta-D-Glucose (R01602, EC 5.1.3.3). Catalysed by aldose 1-epimerase: EEW87_013115.
* beta-D-Glucose <=> D-Glucono-1,5-lactone. beta-D-Glucose + NAD+ <=> D-Glucono-1,5-lactone + NADH + H+ (R01520, EC 1.1.1.47). Catalysed by glucose 1-dehydrogenase: EEW87_005655.
* beta-D-Glucose <=> D-Glucono-1,5-lactone. beta-D-Glucose + NADP+ <=> D-Glucono-1,5-lactone + NADPH + H+ (R01521, EC 1.1.1.47). Catalysed by glucose 1-dehydrogenase: EEW87_005655.
* beta-D-Glucose <=> beta-D-Glucose 6-phosphate. ATP + beta-D-Glucose <=> ADP + beta-D-Glucose 6-phosphate (R01600, EC 2.7.1.2). Catalysed by glucokinase: EEW87_000405, EEW87_008520, EEW87_008525.
* beta-D-Glucose <=> beta-D-Glucose 6-phosphate. Polyphosphate + beta-D-Glucose <=> Polyphosphate + beta-D-Glucose 6-phosphate (R02187, EC 2.7.1.63). Catalysed by polyphosphate glucokinase: EEW87_006070.
* alpha-D-Glucose <=> alpha-D-Glucose 6-phosphate. ATP + alpha-D-Glucose <=> ADP + alpha-D-Glucose 6-phosphate (R01786, EC 2.7.1.2). Catalysed by glucokinase: EEW87_000405, EEW87_008520, EEW87_008525.
* alpha-D-Glucose <=> alpha-D-Glucose 6-phosphate. Polyphosphate + alpha-D-Glucose <=> Polyphosphate + alpha-D-Glucose 6-phosphate (R02189, EC 2.7.1.63). Catalysed by polyphosphate glucokinase: EEW87_006070.
* D-Glucose 1-phosphate <=> alpha-D-Glucose 6-phosphate (R00959, EC 5.4.2.2). Catalysed by phosphoglucomutase: EEW87_001150.
* Butanal <=> Butanoyl-CoA. Butanal + CoA + NAD+ <=> Butanoyl-CoA + NADH + H+ (R01172, EC 1.2.1.10). Catalysed by acetaldehyde dehydrogenase: EEW87_015410.
* Butanoyl-CoA <=> Crotonoyl-CoA. Butanoyl-CoA + NADP+ <=> Crotonoyl-CoA + NADPH + H+ (R09738, EC 1.3.1.86). Catalysed by crotonyl-CoA reductase: ccrA (EEW87_010490).
* myo-Inositol <=> 2,4,6/3,5-Pentahydroxycyclohexanone. myo-Inositol + NAD+ <=> 2,4,6/3,5-Pentahydroxycyclohexanone + NADH + H+ (R01183, EC 1.1.1.18). Catalysed by myo-inositol 2-dehydrogenase / D-chiro-inositol 1-dehydrogenase: EEW87_014880, EEW87_014900, EEW87_014945.
* 2,4,6/3,5-Pentahydroxycyclohexanone <=> 3D-3,5/4-Trihydroxycyclohexane-1,2-dione. 2,4,6/3,5-Pentahydroxycyclohexanone <=> 3D-3,5/4-Trihydroxycyclohexane-1,2-dione + H2O (R02782, EC 4.2.1.44). Catalysed by inosose dehydratase: EEW87_014940.
* 3D-3,5/4-Trihydroxycyclohexane-1,2-dione <=> 5-Deoxy-D-glucuronate. 3D-3,5/4-Trihydroxycyclohexane-1,2-dione + H2O <=> 5-Deoxy-D-glucuronate (R08603, EC 3.7.1.22). Catalysed by 3D-(3,5/4)-trihydroxycyclohexane-1,2-dione acylhydrolase (decyclizing): iolD (EEW87_014920).
* 5-Deoxy-D-glucuronate <=> 2-Deoxy-5-keto-D-gluconic acid (R08503, EC 5.3.1.30). Catalysed by 5-deoxy-glucuronate isomerase: iolB (EEW87_014925).
* 2-Deoxy-5-keto-D-gluconic acid <=> 2-Deoxy-5-keto-D-gluconic acid 6-phosphate. 2-Deoxy-5-keto-D-gluconic acid + ATP <=> 2-Deoxy-5-keto-D-gluconic acid 6-phosphate + ADP (R05661, EC 2.7.1.92). Catalysed by 5-dehydro-2-deoxygluconokinase: iolC (EEW87_014935).
* Benzoyl phosphate <=> Benzoate. Benzoyl phosphate + H2O <=> Benzoate + Orthophosphate (R01421, EC 3.6.1.7). Catalysed by acylphosphatase: EEW87_010030.
* Cholesterol <=> Cholest-4-en-3-one. Cholesterol + Oxygen <=> Cholest-4-en-3-one + Hydrogen peroxide (R01459, EC 1.1.3.6). Catalysed by cholesterol oxidase: EEW87_003365.
* Pyridoxamine <=> Pyridoxal. Pyridoxamine + H2O + Oxygen <=> Pyridoxal + Ammonia + Hydrogen peroxide (R01710, EC 1.4.3.5). Catalysed by pyridoxamine 5'-phosphate oxidase: pdxH (EEW87_014800).
* Pyridoxine <=> Pyridoxal. Pyridoxine + Oxygen <=> Pyridoxal + Hydrogen peroxide (R01711, EC 1.4.3.5). Catalysed by pyridoxamine 5'-phosphate oxidase: pdxH.
* L-Homoserine <=> O-Phospho-L-homoserine. ATP + L-Homoserine <=> ADP + O-Phospho-L-homoserine (R01771, EC 2.7.1.39). Catalysed by homoserine kinase: thrB (EEW87_010665).
* O-Phospho-L-homoserine <=> L-Threonine. O-Phospho-L-homoserine + H2O <=> L-Threonine + Orthophosphate (R01466, EC 4.2.3.1). Catalysed by threonine synthase: EEW87_010670.
* L-Threonine <=> Glycine. L-Threonine <=> Glycine + Acetaldehyde (R00751, EC 4.1.2.48). Catalysed by threonine aldolase: EEW87_009685.
* L-Homoserine <=> L-Aspartate 4-semialdehyde. L-Homoserine + NAD+ <=> L-Aspartate 4-semialdehyde + NADH + H+ (R01773, EC 1.1.1.3). Catalysed by homoserine dehydrogenase: EEW87_010675.
* L-Homoserine <=> L-Aspartate 4-semialdehyde. L-Homoserine + NADP+ <=> L-Aspartate 4-semialdehyde + NADPH + H+ (R01775, EC 1.1.1.3). Catalysed by homoserine dehydrogenase: EEW87_010675.
* L-Homoserine <=> O-Succinyl-L-homoserine. Succinyl-CoA + L-Homoserine <=> CoA + O-Succinyl-L-homoserine (R01777, EC 2.3.1.46). Catalysed by homoserine O-acetyltransferase/O-succinyltransferase: EEW87_009140.
* N-Succinyl-LL-2,6-diaminoheptanedioate <=> LL-2,6-Diaminoheptanedioate. N-Succinyl-LL-2,6-diaminoheptanedioate + H2O <=> Succinate + LL-2,6-Diaminoheptanedioate (R02734, EC 3.5.1.18). Catalysed by succinyl-diaminopimelate desuccinylase: EEW87_011370.
* LL-2,6-Diaminoheptanedioate <=> meso-2,6-Diaminoheptanedioate (R02735, EC 5.1.1.7). Catalysed by diaminopimelate epimerase: EEW87_005565.
* meso-2,6-Diaminoheptanedioate <=> L-Lysine. meso-2,6-Diaminoheptanedioate <=> L-Lysine + CO2 (R00451, EC 4.1.1.20). Catalysed by diaminopimelate decarboxylase: lysA (EEW87_010680).
* D-Fructose <=> D-Fructose 1-phosphate. Protein N(pi)-phospho-L-histidine + D-Fructose <=> Protein histidine + D-Fructose 1-phosphate (R03232, EC 2.7.1.202). Catalysed by fructose PTS system EIIBC or EIIC component: EEW87_013445.
* D-Allose 6-phosphate <=> D-Allulose 6-phosphate (R09030, EC 5.3.1.6). Catalysed by ribose 5-phosphate isomerase B: EEW87_004995.
* 3-Hydroxy-3-(4-methylpent-3-en-1-yl)glutaryl-CoA <=> 7-Methyl-3-oxo-6-octenoyl-CoA. 3-Hydroxy-3-(4-methylpent-3-en-1-yl)glutaryl-CoA <=> 7-Methyl-3-oxo-6-octenoyl-CoA + Acetate (R08090, EC 4.1.3.4). Catalysed by hydroxymethylglutaryl-CoA lyase: EEW87_013125.
* 7-Methyl-3-oxo-6-octenoyl-CoA <=> 5-Methylhex-4-enoyl-CoA + Acetyl-CoA. 7-Methyl-3-oxo-6-octenoyl-CoA + CoA <=> 5-Methylhex-4-enoyl-CoA + Acetyl-CoA (R08091, EC 2.3.1.16). Catalysed by acetyl-CoA acyltransferase: EEW87_012100, EEW87_008250.
* (2E)-5-Methylhexa-2,4-dienoyl-CoA <=> 3-Hydroxy-5-methylhex-4-enoyl-CoA. (2E)-5-Methylhexa-2,4-dienoyl-CoA + H2O <=> 3-Hydroxy-5-methylhex-4-enoyl-CoA (R08093, EC 4.2.1.17). Catalysed by enoyl-CoA hydratase: EEW87_010405.
* 5-Methyl-3-oxo-4-hexenoyl-CoA <=> 3-Methylcrotonyl-CoA. 5-Methyl-3-oxo-4-hexenoyl-CoA + CoA <=> 3-Methylcrotonyl-CoA + Acetyl-CoA (R08095, EC 2.3.1.16). Catalysed by acetyl-CoA acyltransferase: EEW87_012100, EEW87_008250.
* O-Phospho-L-serine <=> 3-Phosphonooxypyruvate. O-Phospho-L-serine + 2-Oxoglutarate <=> 3-Phosphonooxypyruvate + L-Glutamate (R04173, EC 2.6.1.52). Catalysed by phosphoserine aminotransferase: EEW87_013070.
* 2,3,4,5-Tetrahydrodipicolinate <=> (2S,4S)-4-Hydroxy-2,3,4,5-tetrahydrodipicolinate. 2,3,4,5-Tetrahydrodipicolinate + NAD+ + H2O <=> (2S,4S)-4-Hydroxy-2,3,4,5-tetrahydrodipicolinate + NADH + H+ (R04198, EC 1.17.1.8). Catalysed by 4-hydroxy-tetrahydrodipicolinate reductase: EEW87_005280.
* 2,3,4,5-Tetrahydrodipicolinate <=> (2S,4S)-4-Hydroxy-2,3,4,5-tetrahydrodipicolinate. 2,3,4,5-Tetrahydrodipicolinate + NADP+ + H2O <=> (2S,4S)-4-Hydroxy-2,3,4,5-tetrahydrodipicolinate + NADPH + H+ (R04199, EC 1.17.1.8). Catalysed by 4-hydroxy-tetrahydrodipicolinate reductase: EEW87_005280.
* 2,3,4,5-Tetrahydrodipicolinate <=> N-Succinyl-2-L-amino-6-oxoheptanedioate. Succinyl-CoA + 2,3,4,5-Tetrahydrodipicolinate + H2O <=> CoA + N-Succinyl-2-L-amino-6-oxoheptanedioate (R04365, EC 2.3.1.117). Catalysed by 2,3,4,5-tetrahydropyridine-2,6-dicarboxylate N-succinyltransferase: dapD (EEW87_011385).
* N-Succinyl-LL-2,6-diaminoheptanedioate <=> N-Succinyl-2-L-amino-6-oxoheptanedioate. N-Succinyl-LL-2,6-diaminoheptanedioate + 2-Oxoglutarate <=> N-Succinyl-2-L-amino-6-oxoheptanedioate + L-Glutamate (R04475, EC 2.6.1.17). Catalysed by acetylornithine/N-succinyldiaminopimelate aminotransferase: EEW87_006220; N-succinyldiaminopimelate aminotransferase: EEW87_009850.
* 3-Sulfocatechol <=> 2-Hydroxymuconate. 3-Sulfocatechol + Oxygen + H2O <=> 2-Hydroxymuconate + Sulfite (R07795, EC 1.13.11.2). Catalysed by catechol 2,3-dioxygenase: EEW87_015345.
* Chloroacetic acid <=> Glycolate. Chloroacetic acid + H2O <=> Glycolate + Hydrochloric acid (R05287, EC 3.8.1.3). Catalysed by haloacetate dehalogenase: EEW87_008205.
* trans-3-Chloro-2-propene-1-ol <=> trans-3-Chloroallyl aldehyde. trans-3-Chloro-2-propene-1-ol + NAD+ <=> trans-3-Chloroallyl aldehyde + NADH + H+ (R05233, EC 1.1.1.1). Catalysed by alcohol dehydrogenase: EEW87_17020; alcohol dehydrogenase, propanol-preferring: EEW87_17020, adhP.
* cis-3-Chloro-2-propene-1-ol <=> cis-3-Chloroallyl aldehyde. cis-3-Chloro-2-propene-1-ol + NAD+ <=> cis-3-Chloroallyl aldehyde + NADH + H+ (R05234, EC 1.1.1.1). Catalysed by alcohol dehydrogenase: EEW87_17020; alcohol dehydrogenase, propanol-preferring: EEW87_17020, adhP.
* 3-Vinylcatechol <=> 2-Hydroxy-6-oxoocta-2,4,7-trienoate. 3-Vinylcatechol + Oxygen <=> 2-Hydroxy-6-oxoocta-2,4,7-trienoate (R05404, EC 1.13.11.2). Catalysed by catechol 2,3-dioxygenase: EEW87_015345.
* 2-Hydroxy-6-oxoocta-2,4,7-trienoate <=> 2-Hydroxy-2,4-pentadienoate + Acrylic acid. 2-Hydroxy-6-oxoocta-2,4,7-trienoate + H2O <=> 2-Hydroxy-2,4-pentadienoate + Acrylic acid (R05362, EC 3.7.1.9). Catalysed by 2-hydroxymuconate-semialdehyde hydrolase: EEW87_015390.
* Benzoylacetyl-CoA <=> Benzoyl-CoA. Benzoylacetyl-CoA + CoA <=> Benzoyl-CoA + Acetyl-CoA (R05506, EC 2.3.1.16). Catalysed by acetyl-CoA acyltransferase: EEW87_012100, EEW87_008250.
* Phenylpropanoate <=> cis-3-(Carboxy-ethyl)-3,5-cyclo-hexadiene-1,2-diol. Phenylpropanoate + Oxygen + NADH + H+ <=> cis-3-(Carboxy-ethyl)-3,5-cyclo-hexadiene-1,2-diol + NAD+ (R06782, EC 1.14.12.19). Catalysed by 3-phenylpropionate/trans-cinnamate dioxygenase ferredoxin reductase component: EEW87_000360, EEW87_014885; 3-phenylpropionate/trans-cinnamate dioxygenase ferredoxin component: EEW87_000350, EEW87_007095.
* 4-Chlorocatechol <=> 5-Chloro-2-hydroxymuconic semialdehyde. 4-Chlorocatechol + Oxygen <=> 5-Chloro-2-hydroxymuconic semialdehyde (R05406, EC 1.13.11.2). Catalysed by catechol 2,3-dioxygenase: EEW87_015345.
* Limonene-1,2-epoxide <=> Limonene-1,2-diol. Limonene-1,2-epoxide + H2O <=> Limonene-1,2-diol (R05784, EC 3.3.2.8). Catalysed by limonene-1,2-epoxide hydrolase: EEW87_016205.
* 1-Hydroxymethylnaphthalene <=> 1-Naphthaldehyde. 1-Hydroxymethylnaphthalene + NAD+ <=> 1-Naphthaldehyde + NADH + H+ (R06917, EC 1.1.1.1). Catalysed by alcohol dehydrogenase: EEW87_17020; alcohol dehydrogenase, propanol-preferring: EEW87_17020, adhP.
* (2-Naphthyl)methanol <=> 2-Naphthaldehyde. (2-Naphthyl)methanol + NAD+ <=> 2-Naphthaldehyde + NADH + H+ (R06927, EC 1.1.1.1). Catalysed by alcohol dehydrogenase: EEW87_17020; alcohol dehydrogenase, propanol-preferring: EEW87_17020, adhP.
* 2-Phenylacetamide <=> Phenylacetic acid. 2-Phenylacetamide + H2O <=> Phenylacetic acid + Ammonia (R02540, EC 3.5.1.4). Catalysed by amidase: EEW87_001565.
* Thiobenzamide <=> Thiobenzamide S-oxide. Thiobenzamide + Oxygen + NADPH + H+ <=> Thiobenzamide S-oxide + NADP+ + H2O (R07836, EC 1.14.13.-). Catalysed by monooxygenase: EEW87_000540.
* Thiobenzamide S-oxide <=> Thiobenzamide S,S-dioxide. Thiobenzamide S-oxide + NADPH + H+ + Oxygen <=> Thiobenzamide S,S-dioxide + NADP+ + H2O (R07837, EC 1.14.13.-). Catalysed by monooxygenase: EEW87_000540.
* Benzamide <=> Benzoate. Benzamide + H2O <=> Benzoate + Ammonia (R05590, EC 3.5.1.4). Catalysed by amidase: EEW87_001565.
* Trinitrotoluene <=> 4-Hydroxylamino-2,6-dinitrotoluene. Trinitrotoluene + 2 NADPH + 2 H+ <=> 4-Hydroxylamino-2,6-dinitrotoluene + 2 NADP+ + H2O (R08014, EC 1.-.-.-). Catalysed by N-ethylmaleimide reductase: EEW87_001525.
* Trinitrotoluene <=> 4-Hydroxylamino-2,6-dinitrotoluene. Trinitrotoluene + 2 NADH + 2 H+ <=> 4-Hydroxylamino-2,6-dinitrotoluene + 2 NAD+ + H2O (R08017, EC 1.-.-.-). Catalysed by N-ethylmaleimide reductase: EEW87_001525.
* Trinitrotoluene <=> 2-Hydroxylamino-4,6-dinitrotoluene. Trinitrotoluene + 2 NADH + 2 H+ <=> 2-Hydroxylamino-4,6-dinitrotoluene + 2 NAD+ + H2O (R08042, EC 1.-.-.-). Catalysed by N-ethylmaleimide reductase: EEW87_001525.
* (4S)-Limonene-1,2-epoxide <=> (1R,2R,4S)-Limonene-1,2-diol. (4S)-Limonene-1,2-epoxide + H2O <=> (1R,2R,4S)-Limonene-1,2-diol (R09387, EC 3.3.2.8). Catalysed by limonene-1,2-epoxide hydrolase: EEW87_016205.
* 1D-chiro-Inositol <=> 1-Keto-D-chiro-inositol. 1D-chiro-Inositol + NAD+ <=> 1-Keto-D-chiro-inositol + NADH + H+ (R09951, EC 1.1.1.369). Catalysed by myo-inositol 2-dehydrogenase / D-chiro-inositol 1-dehydrogenase: EEW87_014880, EEW87_014900, EEW87_014945.
* Methanesulfonic acid <=> Sulfite. Methanesulfonic acid + Reduced FMN + Oxygen <=> FMN + Sulfite + H2O + Formaldehyde (R10206, EC 1.14.14.34, 1.14.14.5). Catalysed by FMN reductase: ssuE (EEW87_015010), EEW87_17175.
* 3,24-Dioxocholest-4-en-26-oyl-CoA <=> 3-Oxochol-4-en-24-oyl-CoA. 3,24-Dioxocholest-4-en-26-oyl-CoA + CoA <=> 3-Oxochol-4-en-24-oyl-CoA + Propanoyl-CoA (R13467, EC 2.3.1.16). Catalysed by acetyl-CoA acyltransferase: EEW87_012100, EEW87_008250.
* 3,22-Dioxochol-4-en-24-oyl-CoA <=> 3-Oxopregnene-20-carboxyl-CoA. 3,22-Dioxochol-4-en-24-oyl-CoA + CoA <=> 3-Oxopregnene-20-carboxyl-CoA + Acetyl-CoA (R13471, EC 2.3.1.16). Catalysed by acetyl-CoA acyltransferase: EEW87_012100, EEW87_008250.
* 3-[(3aS,4S,5R,7aS)-5-Hydroxy-7a-methyl-1-oxooctahydro-1H-inden-4-yl]-3-oxopropanoyl-CoA <=> (3aS,4S,5R,7aS)-5-Hydroxy-7a-methyl-1-oxooctahydro-1H-indene-4-carboxyl-CoA + Acetyl-CoA. 3-[(3aS,4S,5R,7aS)-5-Hydroxy-7a-methyl-1-oxooctahydro-1H-inden-4-yl]-3-oxopropanoyl-CoA + CoA <=> (3aS,4S,5R,7aS)-5-Hydroxy-7a-methyl-1-oxooctahydro-1H-indene-4-carboxyl-CoA + Acetyl-CoA (R13479, EC 2.3.1.16). Catalysed by acetyl-CoA acyltransferase: EEW87_012100, EEW87_008250.
* 9-Carboxy-6-methyl-3,7-dioxononanoyl-CoA <=> 7-Carboxy-4-methyl-5-oxoheptanoyl-CoA. 9-Carboxy-6-methyl-3,7-dioxononanoyl-CoA + CoA <=> 7-Carboxy-4-methyl-5-oxoheptanoyl-CoA + Acetyl-CoA (R13483, EC 2.3.1.16). Catalysed by acetyl-CoA acyltransferase: EEW87_012100, EEW87_008250.

Other genes on the map:
* EEW87_000195: CoA transferase [K01796; EC 5.1.99.4]

Modules complete in this genome:
* Pentose phosphate pathway (Pentose phosphate cycle) (M00004)
* Pentose phosphate pathway, oxidative phase, glucose-6P => ribulose-5P (M00006)
* Pentose phosphate pathway, non-oxidative phase, fructose-6P => ribose-5P (M00007)
* Dissimilatory nitrate reduction, nitrate => ammonia (M00530)
* Catechol meta-cleavage, catechol => acetyl-CoA / 4-methylcatechol => propanoyl-CoA (M00569)
* CAM (Crassulacean acid metabolism), dark (M00168)
